AGORA2 Parabacteroides distasonis CL09T03C24: Miscellaneous
Organism: Parabacteroides distasonis CL09T03C24
20 reactions and 40 genes.
Reactions are grouped by the subsystem they have in other AGORA2 strains.

- alpha-Amino acid + Water + Nicotinamide adenine dinucleotide phosphate <-> 2-Oxocarboxylate + Nicotinamide adenine dinucleotide phosphate - reduced + Ammonium in the cytoplasm. alpha-amino acid:NADP+ oxidoreductase (deaminating), encoded by FQN59_RS10875 [WP_005867618.1].
- ADP + beta-L-Aldose 1-phosphate <-> ADP-aldose + hydrogenphosphate in the cytoplasm. ADP:alpha-D-aldose-1-phosphate adenylyltransferase, encoded by cysN [WP_005857430.1].
- Amide + Water <-> R total + Ammonium in the cytoplasm. Amide hydrolase, encoded by HMPREF1059_RS04770 or WP_005860216.1 or WP_034530493.1 or WP_005866090.1 or HMPREF1059_RS18915 or HMPREF1059_RS12060 or HMPREF1059_RS07120 or HMPREF1059_RS00425.
- 2,3-bisphosphonato-D-glycerate(5-) + ATP + proton <-> ADP + Cyclic 2,3-bisphospho-D-glycerate + hydrogenphosphate in the cytoplasm. cyclic 2,3-diphosphoglycerate synthase, encoded by HMPREF1059_RS14005 or WP_005866785.1.
- 2-Deoxyribonucleoside triphosphate + Water + Oxidized thioredoxin <-> Ribonucleoside triphosphate + Reduced thioredoxin in the cytoplasm. 2-Deoxyribonucleoside triphosphate:oxydized-thioredoxin 2-oxidoreductase, encoded by WP_005867429.1.
- L-arginine + Glyceraldehyde 3-phosphate <-> proton + L-N2-(2-Carboxyethyl)arginine + hydrogenphosphate in the cytoplasm. D-Glyceraldehyde 3-phosphate phosphatase, encoded by murA [WP_005855586.1] or HMPREF1059_RS09825.
- Carbon dioxide + Water <-> proton + Bicarbonate in the cytoplasm. Carboxylic Acid Dissociation (EC 4.2.1.1), encoded by HMPREF1059_RS12235 or WP_005866142.1.
- Peptidylproline-(Omega=0) <-> Peptidylproline-(Omega=180) in the cytoplasm. Peptidylproline Cis-Trans-Isomerase (EC 5.2.1.8), encoded by WP_008778716.1 or WP_005867107.1 or FQN59_RS14480 [WP_005861564.1] or WP_005866204.1 or bamJ [WP_005860960.1] or FQN59_RS02900 [WP_005854436.1] or bamJ [WP_005866557.1].
- N-Substituted-Aminoacyl-tRNA + Water -> N-Substituted-Amino-Acid + tRNA in the cytoplasm. Aminoacyl-tRNA Aminoacylhydrolase (EC 3.1.1.29), encoded by HMPREF1059_RS10580.
- Peptide-2-[3-Carboxy-3-(Methylammonio)Propyl]-L-Histidine + S-Adenosyl-L-homocysteine + proton <-> Peptide-2-(3-Carboxy-3-Aminopropyl)-L-Histidine + S-Adenosyl-L-methionine in the cytoplasm. S-Adenosyl-L-Methionine:2- (3-Carboxy-3-Aminopropyl)-L-Histidine Methyltransferase (EC 2.1.1.98), encoded by WP_005866025.1.
- tRNA-Uridine + S-Adenosyl-L-methionine <-> 5-Methylthioadenosine + 5 proton + tRNA 3-(3-amino-3-carboxypropyl)-uridine in the cytoplasm. S-Adenosyl-L-methionine:tRNA-uridine 3-(3-amino-3-carboxypropyl)transferase, encoded by HMPREF1059_RS18545 or HMPREF1059_RS14140.
- Water + Monoamide of a dicarboxylic acid <-> Dicarboxylate + Ammonium in the cytoplasm. Monoamide of a dicarboxylic acid amidohydrolase, encoded by HMPREF1059_RS07120.
- 2-Hydroxymethylnaphthalene + Nicotinamide adenine dinucleotide <-> 2-Naphthaldehyde + proton + Nicotinamide adenine dinucleotide - reduced in the cytoplasm. alcohol:NAD+ oxidoreductase, encoded by WP_005866867.1 or WP_005863109.1 or WP_005866865.1 or WP_008778453.1.
- 1-Hydroxymethylnaphthalene + Nicotinamide adenine dinucleotide <-> 1-Naphthaldehyde + proton + Nicotinamide adenine dinucleotide - reduced in the cytoplasm. alcohol:NAD+ oxidoreductase, encoded by WP_005866865.1 or WP_008778453.1 or WP_005863109.1 or WP_005866867.1.
- Primary alcohol + Nicotinamide adenine dinucleotide <-> Aldehyde + proton + Nicotinamide adenine dinucleotide - reduced in the cytoplasm. primary_alcohol:NAD+ oxidoreductase, encoded by WP_005866865.1 or WP_008778453.1 or WP_005863109.1 or WP_005866867.1.
- Aldehyde + Water + O2 -> R total + Hydrogen peroxide + proton in the cytoplasm. Aldehyde:oxygen oxidoreductase, encoded by WP_005864422.1.
- [Acetyl-CoA carboxylase] phosphate + Water <-> [Acetyl-CoA carboxylase] + proton + hydrogenphosphate in the cytoplasm. [Acetyl-CoA carboxylase] phosphate phosphohydrolase, encoded by HMPREF1059_RS05520 or HMPREF1059_RS02695 or HMPREF1059_RS10315 or HMPREF1059_RS21905.
- Hydrogen peroxide + methanol -> formaldehyde + 2 Water in the cytoplasm. Peroxidase (Multiple Substrates) (EC 1.11.1.21, 1.11.1.6, 1.11.1.7), encoded by HMPREF1059_RS12395 or WP_005866202.1 or FQN59_RS13895 [WP_008774437.1] or WP_005863566.1.
- Secondary alcohol + Nicotinamide adenine dinucleotide <-> proton + Ketone + Nicotinamide adenine dinucleotide - reduced in the cytoplasm. Secondary_alcohol:NAD+ oxidoreductase, encoded by WP_005863109.1 or WP_008778453.1 or WP_005866865.1 or WP_005866867.1.
- Methylmalonate + Hydrogen peroxide + proton <-> 2-methyl-3-oxopropanoate + Water + O2 in the cytoplasm. (S)-Methylmalonate Semialdehyde:Oxygen Oxidoreductase Valine, Leucine And Isoleucine Degradation (EC 1.2.3.1), encoded by WP_005864422.1.